# RNA polymerase - Sinorhizobium sp. RAC02
KEGG pathway six03020
Organism: Sinorhizobium sp. RAC02 (Prokaryotes > Bacteria > Alphaproteobacteria > Sinorhizobium)
The steps and any description are KEGG's general ones. This genome's genes are matched to them by orthology.
Class: Genetic Information Processing > Transcription

## Genes
- rpoB (BSY16_1456): DNA-directed RNA polymerase, beta subunit [K03043; EC 2.7.7.6]
- BSY16_1455: DNA-directed RNA polymerase, beta'' subunit [K03046; EC 2.7.7.6]
- rpoA (BSY16_1422): DNA-directed RNA polymerase, alpha subunit [K03040; EC 2.7.7.6]
- rpoZ (BSY16_1789): DNA-directed RNA polymerase, omega subunit [K03060; EC 2.7.7.6]
